# Cardiolipin Biosynthesis CL(13:0/21:0/i-21:0/a-25:0) (SMP0270329)

Organism: Mus musculus
Category: Metabolite Pathway / Metabolic

## Summary
Cardiolipin (CL) is an important component of the inner mitochondrial membrane where it constitutes about 20% of the total lipid composition. It is essential for the optimal function of numerous enzymes that are involved in mitochondrial energy metabolism (Wikipedia). Cardiolipin biosynthesis occurs mainly in the mitochondria, but there also exists an alternative synthesis route for CDP-diacylglycerol that takes place in the endoplasmic reticulum. This second route may supplement this pathway. All membrane-localized enzymes are coloured dark green in the image. First, dihydroxyacetone phosphate (or glycerone phosphate) from glycolysis is used by the cytosolic enzyme glycerol-3-phosphate dehydrogenase [NAD(+)] to synthesize sn-glycerol 3-phosphate. Second, the mitochondrial outer membrane enzyme glycerol-3-phosphate acyltransferase esterifies an acyl-group to the sn-1 position of sn-glycerol 3-phosphate to form 1-acyl-sn-glycerol 3-phosphate (lysophosphatidic acid or LPA). Third, the enzyme 1-acyl-sn-glycerol-3-phosphate acyltransferase converts LPA into phosphatidic acid (PA or 1,2-diacyl-sn-glycerol 3-phosphate) by esterifying an acyl-group to the sn-2 position of the glycerol backbone. PA is then transferred to the inner mitochondrial membrane to continue cardiolipin synthesis. Fourth, magnesium-dependent phosphatidate cytidylyltransferase catalyzes the conversion of PA into CDP-diacylglycerol. Fifth, CDP-diacylglycerol--glycerol-3-phosphate 3-phosphatidyltransferase synthesizes phosphatidylglycerophosphate (PGP). Sixth, phosphatidylglycerophosphatase and protein-tyrosine phosphatase dephosphorylates PGP to form phosphatidylglycerol (PG). Last, cardiolipin synthase catalyzes the synthesis of cardiolipin by transferring a phosphatidyl group from a second CDP-diacylglycerol to PG. It requires a divalent metal cation cofactor.

## Proteins
Glycerol-3-phosphate dehydrogenase [NAD(+)], cytoplasmic (Gpd1, P13707); Glycerol-3-phosphate dehydrogenase [NAD(+)], cytoplasmic (Gpd1, Q5DTS5); 1-Acyl-sn-glycerol-3-phosphate acyltransferase epsilon (Agpat5, Q9D1E8); 1-acyl-sn-glycerol-3-phosphate acyltransferase epsilon (Agpat5, Q8CGN6); Phosphatidate cytidylyltransferase 2 (Cds2, Q99L43); Phosphatidate cytidylyltransferase 2 (Cds2, Q6NSU1); CDP-diacylglycerol--glycerol-3-phosphate 3-phosphatidyltransferase, mitochondrial (Pgs1, Q8BHF7); CDP-diacylglycerol--glycerol-3-phosphate 3-phosphatidyltransferase, mitochondrial (Pgs1, Q8R4R7); Phosphatidylglycerophosphatase and protein-tyrosine phosphatase 1 (Ptpmt1, Q66GT5); Phosphatidylglycerophosphatase and protein-tyrosine phosphatase 1 (Ptpmt1, Q9D622); Glycerol-3-phosphate acyltransferase; Cardiolipin synthase

## Genes in the diagram
Gpam, Crls1

## Metabolites
CDP-DG(i-21:0/a-25:0); Coenzyme A; Cytidine monophosphate; Cytidine triphosphate; Dihydroxyacetone phosphate; Glycerol 3-phosphate; Heneicosanoyl-CoA; Hydrogen Ion; NAD; NADH; PG(16:0/16:0); Phosphate; Pyrophosphate; Tridecanoyl-CoA; Water

## Reactions among these elements
1. Dihydroxyacetone phosphate + NADH => Glycerol 3-phosphate + NAD; catalysed by Glycerol-3-phosphate dehydrogenase [NAD(+)], cytoplasmic (Gpd1)

## References
PMID 3027100, PMID 3755721, PMID 3015943, PMID 1721057, PMID 16682971, PMID 16141072